RaH1_transposed_filled_constrained (YahyaFarooqi/AntiGEM): Pentose phosphate pathway
Organism: Bacillus subtilis subsp. subtilis str. 168
5 reactions and 4 genes.
The model file names no subsystems; reactions are grouped by the subsystem or pathway that their identifiers have in BiGG, VMH, KEGG or MetaCyc, so a group may be only a fragment of its pathway.

- Alpha-D-Ribose 5-phosphate <-> D-Ribulose 5-phosphate in the cytosol. Ribose-5-phosphate isomerase (EC 5.3.1.6), encoded by rpiB [BSU36920].
- D-Ribulose 5-phosphate <-> D-Xylulose 5-phosphate in the cytosol. Ribulose 5-phosphate 3-epimerase (EC 5.1.3.1), encoded by rpe [BSU15790].
- Alpha-D-Ribose 5-phosphate + D-Xylulose 5-phosphate <-> Glyceraldehyde 3-phosphate + Sedoheptulose 7-phosphate in the cytosol. Transketolase (EC 2.2.1.1), encoded by tktA [BSU17890].
- Glyceraldehyde 3-phosphate + Sedoheptulose 7-phosphate <-> D-Erythrose 4-phosphate + D-Fructose 6-phosphate in the cytosol. Transaldolase (EC 2.2.1.2), encoded by tal [BSU37110].
- D-Erythrose 4-phosphate + D-Xylulose 5-phosphate <-> D-Fructose 6-phosphate + Glyceraldehyde 3-phosphate in the cytosol. Transketolase (EC 2.2.1.1), encoded by tktA [BSU17890].

Genes: rpe, rpiB, tal, tktA